Model Exported from COBRA Toolbox (hongzhonglu/yeast_GEM_multi_omics_analysis): Purine metabolism
Organism: Saccharomyces cerevisiae S288C
50 reactions and 33 genes.

1. adenylate kinase
   AMP + ATP -> 2 ADP  (cytoplasm)
   Genes: FAP7 [YDL166C] or ADK1 [YDR226W]

2. nucleoside diphosphate kinase
   ATP + GDP -> ADP + GTP  (cytoplasm)
   Genes: YNK1 [YKL067W]

3. nucleoside triphosphatase
   GTP + H2O -> GDP + H+ + phosphate  (cytoplasm)
   Genes: FUN12 [YAL035W] or DNM1 [YLL001W] or YND1 [YER005W]

4. phosphoribosylpyrophosphate amidotransferase
   H2O + L-glutamine + PRPP -> 5-phosphoribosylamine + diphosphate + L-glutamate  (cytoplasm)
   Genes: ADE4 [YMR300C]

5. phosphoribosylglycinamidine synthetase
   5-phosphoribosylamine + ATP + L-glycine -> 5-phospho-ribosyl-glycineamide + ADP + H+ + phosphate  (cytoplasm)
   Genes: ADE57 [YGL234W]

6. glycinamide ribotide transformylase
   10-formyl-THF + 5-phospho-ribosyl-glycineamide -> 5'-phosphoribosyl-N-formylglycineamide + H+ + THF  (cytoplasm)
   Genes: ADE8 [YDR408C]

7. 5'-phosphoribosylformyl glycinamidine synthetase
   5'-phosphoribosyl-N-formylglycineamide + ATP + H2O + L-glutamine -> 5'-phosphoribosyl-N-formylglycineamidine + ADP + H+ + L-glutamate + phosphate  (cytoplasm)
   Genes: ADE6 [YGR061C]

8. phopshoribosylaminoimidazole synthetase
   5'-phosphoribosyl-N-formylglycineamidine + ATP -> 5'-phosphoribosyl-5-aminoimidazole + ADP + H+ + phosphate  (cytoplasm)
   Genes: ADE57 [YGL234W]
   Note: MetaNetX ID curated (PR #220) | alternative MetaNetX ID MNXR108734 (PR #220) | model.S(601,678) curated (PR #222)

9. phosphoribosylaminoimidazole-carboxylase
   5'-phosphoribosyl-5-aminoimidazole + carbon dioxide -> H+ + phosphoribosyl-carboxy-aminoimidazole  (cytoplasm)
   Genes: ADE2 [YOR128C]
   Note: alternative MetaNetX ID MNXR136160 (PR #220) | KEGG ID curated (PR #220) | alternative KEGG ID "R07404, R7405" (PR #220) | model.S(288,700) curated (PR #222) | model.S(324,700) curated (PR #222) | model.S(610,700) curated (PR #222) | model.S(1035,700) curated (PR #222)

10. phosphoribosyl amino imidazolesuccinocarbozamide synthetase
   ATP + L-aspartate + phosphoribosyl-carboxy-aminoimidazole -> 5'-phosphoribosyl-4-(N-succinocarboxamide)-5-aminoimidazole + ADP + 2 H+ + phosphate  (cytoplasm)
   Genes: ADE1 [YAR015W]
   Note: model.S(601,697) curated (PR #222)

11. adenylosuccinate lyase (AICAR)
   5'-phosphoribosyl-4-(N-succinocarboxamide)-5-aminoimidazole -> AICAR + fumarate  (cytoplasm)
   Genes: ADE13 [YLR359W]

12. phosphoribosylaminoimidazolecarboxamide formyltransferase
   10-formyl-THF + AICAR <-> phosphoribosyl-formamido-carboxamide + THF  (cytoplasm)
   Genes: ADE16 [YLR028C] or ADE17 [YMR120C]

13. inosine monophosphate cyclohydrolase
   phosphoribosyl-formamido-carboxamide <-> H2O + IMP  (cytoplasm)
   Genes: ADE16 [YLR028C] or ADE17 [YMR120C]

14. adenylosuccinate synthase
   GTP + IMP + L-aspartate -> adenylo-succinate + GDP + 2 H+ + phosphate  (cytoplasm)
   Genes: ADE12 [YNL220W]

15. adenylosuccinate lyase
   adenylo-succinate <-> AMP + fumarate  (cytoplasm)
   Genes: ADE13 [YLR359W]

16. IMP dehydrogenase
   H2O + IMP + NAD -> H+ + NADH + xanthosine-5-phosphate  (cytoplasm)
   Genes: IMD2 [YHR216W] or IMD3 [YLR432W] or IMD4 [YML056C]

17. GMP synthase
   ATP + H2O + L-glutamine + xanthosine-5-phosphate -> AMP + diphosphate + GMP + 2 H+ + L-glutamate  (cytoplasm)
   Genes: GUA1 [YMR217W]

18. guanylate kinase
   ATP + GMP -> ADP + GDP  (cytoplasm)
   Genes: GUK1 [YDR454C]

19. guanylate kinase (GMP:dATP)
   dATP + GMP <-> dADP + GDP  (cytoplasm)
   Genes: GUK1 [YDR454C]

20. nucleoside diphosphate kinase
   ATP + dADP -> ADP + dATP  (cytoplasm)
   Genes: YNK1 [YKL067W]

21. dATP deamination
   dATP + H+ + H2O -> ammonium + dITP  (cytoplasm)

22. nucleoside diphosphate kinase
   ATP + dIDP <-> ADP + dITP  (cytoplasm)
   Genes: YNK1 [YKL067W]

23. dADP deamination
   dADP + H+ + H2O -> ammonium + dIDP  (cytoplasm)

24. deoxyadenylate kinase
   ATP + dAMP <-> ADP + dADP  (cytoplasm)
   Genes: FAP7 [YDL166C]

25. 5'-nucleotidase (XMP)
   H2O + xanthosine-5-phosphate -> phosphate + xanthosine  (cytoplasm)

26. ribonucleoside-triphosphate reductase (ATP)
   ATP + H+ + TRX1 -> dATP + H2O + TRX1 disulphide  (cytoplasm)
   Genes: TRX2 [YGR209C]
   Note: alternative MetaNetX ID MNXR137376 (PR #220) | model.S(601,741) curated (PR #222)

27. ribonucleoside-triphosphate reductase (GTP)
   GTP + H+ + TRX1 -> dGTP + H2O + TRX1 disulphide  (cytoplasm)
   Genes: TRX2 [YGR209C]
   Note: alternative MetaNetX ID MNXR137377 (PR #220) | model.S(601,743) curated (PR #222)

28. nucleoside-triphosphatase (dGTP)
   dGTP + H2O -> dGDP + H+ + phosphate  (cytoplasm)

29. deoxyguanylate kinase (dGMP:ATP)
   ATP + dGMP <-> ADP + dGDP  (cytoplasm)
   Genes: GUK1 [YDR454C]

30. nucleoside diphosphate kinase
   ATP + dGDP -> ADP + dGTP  (cytoplasm)
   Genes: YNK1 [YKL067W]

31. nucleoside-diphosphatase (dGDP)
   dGDP + H2O -> dGMP + H+ + phosphate  (cytoplasm)

32. ribonucleotide reductase
   ADP + H+ + TRX1 -> dADP + H2O + TRX1 disulphide  (cytoplasm)
   Genes: RNR1 [YER070W] or RNR4 [YGR180C] or RNR3 [YIL066C] or RNR2 [YJL026W]
   Note: alternative MetaNetX ID MNXR137337 (PR #220) | model.S(601,745) curated (PR #222)

33. ribonucleotide reductase
   ADP + H+ + TRX1 -> dADP + H2O + TRX1 disulphide  (cytoplasm)
   Genes: RNR1 [YER070W] or RNR4 [YGR180C] or RNR3 [YIL066C] or RNR2 [YJL026W]
   Note: alternative MetaNetX ID MNXR137337 (PR #220) | model.S(607,746) curated (PR #222)

34. ribonucleotide reductase
   GDP + H+ + TRX1 -> dGDP + H2O + TRX1 disulphide  (cytoplasm)
   Genes: RNR1 [YER070W] or RNR4 [YGR180C] or RNR3 [YIL066C] or RNR2 [YJL026W]
   Note: alternative MetaNetX ID MNXR137338 (PR #220) | model.S(601,749) curated (PR #222)

35. ribonucleotide reductase
   GDP + H+ + TRX1 -> dGDP + H2O + TRX1 disulphide  (cytoplasm)
   Genes: RNR1 [YER070W] or RNR4 [YGR180C] or RNR3 [YIL066C] or RNR2 [YJL026W]
   Note: alternative MetaNetX ID MNXR137338 (PR #220) | model.S(607,750) curated (PR #222)

36. 5'-nucleotidase (AMP)
   AMP + H2O -> adenosine + phosphate  (cytoplasm)

37. adenosine kinase
   adenosine + ATP -> ADP + AMP + H+  (cytoplasm)
   Genes: ADO1 [YJR105W]

38. adenosine phosphorylase
   adenosine + phosphate <-> adenine + alpha-D-ribose 1-phosphate(2-)  (cytoplasm)
   Genes: PNP1 [YLR209C]
   Note: New rxns from databases curation (PR #304)

39. adenine phosphoribosyltransferase
   adenine + PRPP -> AMP + diphosphate  (cytoplasm)
   Genes: APT2 [YDR441C] or APT1 [YML022W]

40. ATP deamination
   ATP + H+ + H2O -> ammonium + ITP  (cytoplasm)

41. ADP deamination
   ADP + H+ + H2O -> ammonium + IDP  (cytoplasm)

42. nucleoside diphosphate kinase
   ATP + IDP -> ADP + ITP  (cytoplasm)
   Genes: YNK1 [YKL067W]

43. insosine kinase
   ATP + inosine -> ADP + H+ + IMP  (cytoplasm)

44. ADP-ribose 1''-phosphate phosphatase (EC 3.1.3.84) (EC 3.2.2.-) ([Protein ADP-ribosylglutamate] hydrolase)
   H2O + ADP-D-ribose 1''-phosphate <-> phosphate + ADP-ribose  (cytoplasm)
   Genes: POA1 [YBR022W] or PDL32 [YMR087W]
   Note: added after new annotation (PR #142)

45. ADP-ribose pyrophosphatase (EC 3.6.1.13) (ADP-ribose diphosphatase) (ADP-ribose phosphohydrolase) (Adenosine diphosphoribose pyrophosphatase) (ADPR-PPase)
   H2O + ADP-ribose <-> AMP + 2 H+ + D-ribofuranose 5-phosphate  (cytoplasm)
   Genes: YSA1 [YBR111C]
   Note: added after new annotation (PR #142)

46. alkaline phosphatase
   H2O + guanosine 2'-monophosphate -> guanosine + phosphate  (cytoplasm)

47. guanosine kinase
   ATP + guanosine -> ADP + GMP + H+  (cytoplasm)

48. Guanosine 3'-phosphate phosphohydrolase
   H2O + 3'-GMP -> guanosine + phosphate  (cytoplasm)

49. adenosine 3'-phosphate phosphohydrolase
   H2O + 3'-AMP -> adenosine + phosphate  (cytoplasm)

50. alkaline phosphatase
   adenosine 2'-phosphate + H2O -> adenosine + phosphate  (cytoplasm)

Genes: ADE6, APT2, APT1, ADO1, FAP7, ADK1, ADE13, ADE12, GUK1, ADE8, GUA1, IMD2, IMD3, IMD4, ADE16, ADE17, YNK1, FUN12, DNM1, YND1, ADE57, ADE1, ADE2, ADE4, TRX2, RNR1, RNR4, RNR3, RNR2, POA1, PDL32, YSA1, PNP1